Automatically generated model for Zebrafish-Skin-wt - Zebrafish-Skin-wt (SimonLammmm/ad-pd-retinoid): Glutamate metabolism
Organism: an organism or community that the file does not name
8 reactions.
The model file names no subsystems; reactions are grouped by the subsystem or pathway that their identifiers have in BiGG, VMH, KEGG or MetaCyc, so a group may be only a fragment of its pathway.

1. L-Glutamine amidohydrolase [mitochondria] (GLUNm), EC 3.5.1.2
   H2O + L-Glutamine -> Ammonia + L-Glutamate  (mitochondrial matrix)
   KEGG R00256

2. L-Glutamate:NADP+ oxidoreductase (deaminating) [mitochondria] (GLUDym), EC 1.4.1.3
   H2O + NADP+ + L-Glutamate -> NADPH + Ammonia + 2-Oxoglutarate + H+  (mitochondrial matrix)
   KEGG R00248

3. 4-aminobutanoate:2-oxoglutarate aminotransferase [mitochondria] (ABTArm), EC 2.6.1.19
   2-Oxoglutarate + 4-Aminobutanoate <-> L-Glutamate + Succinic semialdehyde  (mitochondrial matrix)
   KEGG R01648

4. Succinate-semialdehyde:NAD+ oxidoreductase [mitochondria] (SSALxm), EC 1.2.1.24
   H2O + NAD+ + Succinic semialdehyde -> NADH + Succinate + H+  (mitochondrial matrix)
   KEGG R00713

5. (S)-1-pyrroline-5-carboxylate:NAD+ oxidoreductase [mitochondria] (P5CDm), EC 1.5.1.12
   2 H2O + NAD+ + 1-Pyrroline-5-carboxylate -> NADH + L-Glutamate + H+  (mitochondrial matrix)
   KEGG R00707

6. L-Glutamate:ammonia ligase (ADP-forming) [cytosol] (GLNS), EC 6.3.1.2
   ATP + Ammonia + L-Glutamate -> ADP + Phosphate + L-Glutamine  (cytoplasm)
   KEGG R00253

7. L-Glutamine amidohydrolase [cytosol] (GLUN), EC 6.3.5.5, 6.3.5.4
   H2O + L-Glutamine -> Ammonia + L-Glutamate  (cytoplasm)
   KEGG R00256

8. L-glutamate 1-carboxy-lyase (4-aminobutanoate-forming) [plasma membrane] (GLUDC), EC 4.1.1.15
   L-Glutamate + H+ -> CO2 + 4-Aminobutanoate  (cytoplasm)
   KEGG R00261